# Ribosome - Sphingomonas sp. LK11
KEGG pathway splk03010
Organism: Sphingomonas sp. LK11 (Prokaryotes > Bacteria > Alphaproteobacteria > Sphingomonas)
Genes are placed on KEGG's reference pathway by orthology. The organism may not use every step.
Class: Genetic Information Processing > Translation

## Genes
* AV944_07600: 30S ribosomal protein S1 [K02945]
* AV944_08190: 30S ribosomal protein S2 [K02967]
* AV944_04910: 30S ribosomal protein S3 [K02982]
* AV944_04040: 30S ribosomal protein S4 [K02986]
* AV944_04965: 30S ribosomal protein S5 [K02988]
* AV944_12295: 30S ribosomal protein S6 [K02990]
* AV944_04860: 30S ribosomal protein S7 [K02992]
* AV944_04950: 30S ribosomal protein S8 [K02994]
* AV944_08925: 30S ribosomal protein S9 [K02996]
* rpsJ (AV944_04875): 30S ribosomal protein S10 [K02946]
* AV944_05390: 30S ribosomal protein S11 [K02948]
* AV944_04855: 30S ribosomal protein S12 [K02950]
* AV944_05385: 30S ribosomal protein S13 [K02952]
* AV944_04945: 30S ribosomal protein S14 [K02954]
* AV944_03380: 30S ribosomal protein S15 [K02956]
* AV944_13535: 30S ribosomal protein S16 [K02959]
* AV944_04925: 30S ribosomal protein S17 [K02961]
* AV944_12300: 30S ribosomal protein S18 [K02963]
* AV944_04900: 30S ribosomal protein S19 [K02965]
* AV944_06480: 30S ribosomal protein S20 [K02968]
* AV944_06400: 30S ribosomal protein S21 [K02970]
* AV944_00140: 50S ribosomal protein L1 [K02863]
* rplB (AV944_04895): 50S ribosomal protein L2 [K02886]
* AV944_04880: 50S ribosomal protein L3 [K02906]
* AV944_04885: 50S ribosomal protein L4 [K02926]
* AV944_04940: 50S ribosomal protein L5 [K02931]
* AV944_04955: 50S ribosomal protein L6 [K02933]
* AV944_16685: 50S ribosomal protein L7/L12 [K02935]
* AV944_12305: 50S ribosomal protein L9 [K02939]
* AV944_16680: 50S ribosomal protein L10 [K02864]
* AV944_00135: 50S ribosomal protein L11 [K02867]
* AV944_08930: 50S ribosomal protein L13 [K02871]
* AV944_04930: 50S ribosomal protein L14 [K02874]
* AV944_04975: 50S ribosomal protein L15 [K02876]
* AV944_04915: 50S ribosomal protein L16 [K02878]
* AV944_05400: 50S ribosomal protein L17 [K02879]
* AV944_04960: 50S ribosomal protein L18 [K02881]
* AV944_13505: 50S ribosomal protein L19 [K02884]
* AV944_01945: 50S ribosomal protein L20 [K02887]
* AV944_05820: 50S ribosomal protein L21 [K02888]
* AV944_04905: 50S ribosomal protein L22 [K02890]
* AV944_04890: 50S ribosomal protein L23 [K02892]
* AV944_04935: 50S ribosomal protein L24 [K02895]
* AV944_15175: 50S ribosomal protein L25/general stress protein Ctc [K02897]
* AV944_05815: 50S ribosomal protein L27 [K02899]
* AV944_03780: 50S ribosomal protein L28 [K02902]
* AV944_04920: 50S ribosomal protein L29 [K02904]
* AV944_04970: 50S ribosomal protein L30 [K02907]
* AV944_08245: 50S ribosomal protein L31 [K02909]
* AV944_01695: 50S ribosomal protein L32 [K02911]
* AV944_02615: 50S ribosomal protein L33 [K02913]
* rpmH (AV944_06565): 50S ribosomal protein L34 [K02914]
* AV944_01950: 50S ribosomal protein L35 [K02916]
* AV944_05250: 50S ribosomal protein L36 [K02919]
* AV944_00230: 16S ribosomal RNA [K01977]
* AV944_07645: 16S ribosomal RNA [K01977]
* AV944_09725: 16S ribosomal RNA [K01977]
* AV944_03050: 16S ribosomal RNA [K01977]
* AV944_00215: 23S ribosomal RNA [K01980]
* AV944_07660: 23S ribosomal RNA [K01980]
* AV944_09740: 23S ribosomal RNA [K01980]
* AV944_03065: 23S ribosomal RNA [K01980]
* rrf (AV944_00210): 5S ribosomal RNA [K01985]
* rrf (AV944_09745): 5S ribosomal RNA [K01985]
* rrf (AV944_07665): 5S ribosomal RNA [K01985]
* rrf (AV944_03070): 5S ribosomal RNA [K01985]
